One subsystem of AGORA2 Acinetobacter baumannii WM99c, a genome-scale metabolic model of Acinetobacter baumannii WM99c, version 2.01: 182 reactions and 24 genes (part 1 of 2).

reaction | equation | compartment | EC | gene rule | PMID
14-methyl-hexa-decanoyl-ACP[acyl-carrier-protein] transferase | 14-methyl-hexa-decanoyl-ACP + CoA <-> acyl carrier protein + fa12coa,Anteiso-C17:0 CoA Anteisoheptadecanoyl-CoA | cytosol | 2.3.1.180 | ABWM_RS0101380 or ABWM_RS0102180 | -
2-methylbutanoyl-CoA[acyl-carrier-protein] transferase | 2-methylbutanoyl-CoA(4-) + acyl carrier protein <-> 2-methylbutanoyl-ACP,2-methylbutyryl-ACP + CoA | cytosol | 2.3.1.180 | ABWM_RS0102180 or ABWM_RS0101380 | -
12-methyl-tetra-decanoyl-ACP[acyl-carrier-protein] transferase | 12-methyl-tetra-decanoyl-ACP + CoA <-> acyl carrier protein + fa4coa,Anteiso-C15:0 CoA Anteisopentadecanoyl-CoA | cytosol | 2.3.1.180 | ABWM_RS0102180 or ABWM_RS0101380 | -
2-methylpropionyl-CoA[acyl-carrier-protein] transferase | acyl carrier protein + isobutyryl-CoA(4-) <-> 2-methylpropionyl-ACP,isobutyryl-ACP + CoA | cytosol | 2.3.1.180 | ABWM_RS0101380 or ABWM_RS0102180 | -
14-methyl-pentadecanoyl-ACP[acyl-carrier-protein] transferase | 14-methyl-pentadecanoyl-ACP + CoA <-> acyl carrier protein + fa6coa,Iso-C16:0 CoA Isohexadecanoyl-CoA | cytosol | 2.3.1.180 | ABWM_RS0101380 or ABWM_RS0102180 | -
15-methyl-hexa-decanoyl-ACP[acyl-carrier-protein] transferase | 15-methyl-hexa-decanoyl-ACP + CoA <-> acyl carrier protein + fa11coa, Iso-C17:0 CoA Isoheptadecanoyl-CoA | cytosol | 2.3.1.180 | ABWM_RS0102180 or ABWM_RS0101380 | -
13-methyl-tetra-decanoyl-ACP[acyl-carrier-protein] transferase | 13-methyl-tetra-decanoyl-ACP + CoA <-> acyl carrier protein + fa3coa,Iso-C15:0 CoA Isopentadecanoyl-CoA | cytosol | 2.3.1.180 | ABWM_RS0102180 or ABWM_RS0101380 | -
12-methyl-tridecanoyl-ACP[acyl-carrier-protein] transferase | 12-methyl-tridecanoyl-ACP + CoA <-> acyl carrier protein + fa1coa,Iso-C14:0 CoA Isotetradecanoyl-CoA | cytosol | 2.3.1.180 | ABWM_RS0102180 or ABWM_RS0101380 | -
3-methylbutanoyl-CoA[acyl-carrier-protein] transferase | acyl carrier protein + Isovaleryl-CoA <-> 3-methylbutanoyl-ACP,isovaleryl-ACP + CoA | cytosol | 2.3.1.180 | ABWM_RS0101380 or ABWM_RS0102180 | -
hexadecanoyl-ACP[acyl-carrier-protein] transferase | CoA + Palmitoyl-ACP (n-C16:0ACP) <-> acyl carrier protein + Palmitoyl-CoA (n-C16:0CoA) | cytosol | 2.3.1.180 | ABWM_RS0101380 or ABWM_RS0102180 | -
stearyl-ACP[acyl-carrier-protein] transferase | CoA + Octadecanoyl-ACP (n-C18:0ACP) <-> acyl carrier protein + Stearoyl-CoA (n-C18:0CoA) | cytosol | 2.3.1.180 | ABWM_RS0102180 or ABWM_RS0101380 | -
tetradecanoyl-ACP[acyl-carrier-protein] transferase | CoA + Myristoyl-ACP (n-C14:0ACP) <-> acyl carrier protein + Tetradecanoyl-CoA (n-C14:0CoA) | cytosol | 2.3.1.180 | ABWM_RS0102180 or ABWM_RS0101380 | -
myristoyl-1-acylglycerol-3-phosphate O-acyltransferase | 1-tetradecanoyl-sn-glycerol 3-phosphate + Tetradecanoyl-CoA (n-C14:0CoA) -> CoA + 1,2-ditetradecanoyl-sn-glycerol 3-phosphate | cytosol | 2.3.1.51 | ABWM_RS0117985 or ABWM_RS0116270 | -
CDP-diacylglycerol synthetase (n-C14:0) | CTP + H+ + 1,2-ditetradecanoyl-sn-glycerol 3-phosphate -> CDP-1,2-ditetradecanoylglycerol + Diphosphate | cytosol | 2.7.7.41 | ABWM_RS0107770 | -
Phosphatidylglycerol synthase (n-C14:0) | CDP-1,2-ditetradecanoylglycerol + Glycerol 3-phosphate -> CMP + H+ + Phosphatidylglycerophosphate (ditetradecanoyl, n-C14:0) | cytosol | 2.7.8.5 | ABWM_RS0108805 | -
phosphatidylglycerol phosphate phosphatase (n-C14:0) | H2O + Phosphatidylglycerophosphate (ditetradecanoyl, n-C14:0) -> Phosphatidylglycerol (ditetradecanoyl, n-C14:0) + phosphate | cytosol | 3.1.3.27 | ABWM_RS0111720 | -
myristoyl-cardiolipin synthase | 2 Phosphatidylglycerol (ditetradecanoyl, n-C14:0) <-> cardiolipin (tetratetradecanoyl, n-C14:0) + Glycerol | cytosol | 2.7.8.- | ABWM_RS0119950 or ABWM_RS0116275 | -
palmitoyl-cardiolipin synthase | 2 Phosphatidylglycerol (dihexadecanoyl, n-C16:0) <-> cardiolipin (tetrahexadecanoyl, n-C16:0) + Glycerol | cytosol | 2.7.8.- | ABWM_RS0119950 or ABWM_RS0116275 | -
stearoyl-cardiolipin synthase | 2 Phosphatidylglycerol (dioctadecanoyl, n-C18:0) <-> cardiolipin (tetraoctadecanoyl, n-C18:0) + Glycerol | cytosol | 2.7.8.- | ABWM_RS0116275 or ABWM_RS0119950 | -
anteisopentadecanoyl-cardiolipin synthase | 2 Phosphatidylglycerol (12-methyl-tetradecanoyl, anteiso-C15) <-> cardiolipin (12-methyl-tetradecanoyl, anteiso-C15) + Glycerol | cytosol | 2.7.8.- | ABWM_RS0119950 or ABWM_RS0116275 | -
anteisoheptadecanoyl-cardiolipin synthase | 2 Phosphatidylglycerol (14-methyl-hexadecanoyl, anteiso-C17) <-> cardiolipin (14-methyl-hexadecanoyl, anteiso-C17) + Glycerol | cytosol | 2.7.8.- | ABWM_RS0116275 or ABWM_RS0119950 | -
isotetradecanoyl-cardiolipin synthase | 2 Phosphatidylglycerol (12-methyltridecanoyl, iso-C14) <-> cardiolipin (12-methyl-tridecanoyl, iso-C14) + Glycerol | cytosol | 2.7.8.- | ABWM_RS0116275 or ABWM_RS0119950 | -
isopentadecanoyl-cardiolipin synthase | 2 Phosphatidylglycerol (13-methyltetradecanoyl, iso-C15) <-> cardiolipin (13-methyl-tetradecanoyl, iso-C15) + Glycerol | cytosol | 2.7.8.- | ABWM_RS0119950 or ABWM_RS0116275 | -
isohexadecanoyl-cardiolipin synthase | 2 Phosphatidylglycerol (14-methylpentadecanoyl, iso-C16) <-> cardiolipin (14-methyl-pentadecanoyl, iso-C16) + Glycerol | cytosol | 2.7.8.- | ABWM_RS0116275 or ABWM_RS0119950 | -
isoheptadecanoyl-cardiolipin synthase | 2 Phosphatidylglycerol (15-methyl-hexadecanoyl, iso-C17) <-> cardiolipin (15-methyl-hexadecanoyl, iso-C17) + Glycerol | cytosol | 2.7.8.- | ABWM_RS0116275 or ABWM_RS0119950 | -
Glycerol Kinase | ATP + Glycerol -> ADP + Glycerol 3-phosphate + H+ | cytosol | 2.7.1.30 | ABWM_RS0114980 | -
glycerol-3-phosphate acyltransferase (C12:0) | Dodecanoyl-ACP (n-C12:0ACP) + Glycerol 3-phosphate -> 1-acyl-sn-glycerol 3-phosphate(2-) + acyl carrier protein | cytosol | 2.3.1.15 | ABWM_RS0106245 | -
1-tetradecanoyl-sn-glycerol 3-phosphate O-acyltransferase (n-C12:0) | 1-acyl-sn-glycerol 3-phosphate(2-) + Dodecanoyl-ACP (n-C12:0ACP) -> acyl carrier protein + 1,2-didodecanoyl-sn-glycerol 3-phosphate | cytosol | 2.3.1.51 | ABWM_RS0117985 or ABWM_RS0116270 | -
CDP-diacylglycerol synthetase (n-C12:0) | CTP + H+ + 1,2-didodecanoyl-sn-glycerol 3-phosphate -> CDP-1,2-didodecanoylglycerol + Diphosphate | cytosol | 2.7.7.41 | ABWM_RS0107770 | -
Phosphatidylglycerol synthase (n-C12:0) | CDP-1,2-didodecanoylglycerol + Glycerol 3-phosphate -> CMP + H+ + Phosphatidylglycerophosphate (didodecanoyl, n-C12:0) | cytosol | 2.7.8.5 | ABWM_RS0108805 | -
phosphatidylglycerol phosphate phosphatase (n-C14:0) | H2O + Phosphatidylglycerophosphate (didodecanoyl, n-C12:0) -> Phosphatidylglycerol (didodecanoyl, n-C12:0) + phosphate | cytosol | 3.1.3.27 | ABWM_RS0111720 | -
Phosphatidylserine syntase (n-C12:0) | CDP-1,2-didodecanoylglycerol + L-serine -> CMP + H+ + phosphatidylserine (didodecanoyl, n-C12:0) | cytosol | 2.7.8.8 | ABWM_RS0109905 | -
Phosphatidylserine decarboxylase (n-C12:0) | H+ + phosphatidylserine (didodecanoyl, n-C12:0) -> CO2 + phosphatidylethanolamine (didodecanoyl, n-C12:0) | cytosol | 4.1.1.65 | ABWM_RS0111660 | -
Lysophospholipase L1 (2-acylglycerophosphotidate, n-C12:0) | 1-acyl-sn-glycerol 3-phosphate(2-) + H2O -> laurate + Glycerol 3-phosphate + H+ | cytosol | 3.1.1.5 | ABWM_RS0116920 or ABWM_RS0111415 or ABWM_RS0114080 or ABWM_RS0107540 | -
glycerol-3-phosphate acyltransferase (C14:0) | Glycerol 3-phosphate + Myristoyl-ACP (n-C14:0ACP) -> 1-tetradecanoyl-sn-glycerol 3-phosphate + acyl carrier protein | cytosol | 2.3.1.15 | ABWM_RS0106245 | -
1-tetradecanoyl-sn-glycerol 3-phosphate O-acyltransferase (n-C14:0) | 1-tetradecanoyl-sn-glycerol 3-phosphate + Myristoyl-ACP (n-C14:0ACP) -> acyl carrier protein + 1,2-ditetradecanoyl-sn-glycerol 3-phosphate | cytosol | 2.3.1.51 | ABWM_RS0117985 or ABWM_RS0116270 | -
Lysophospholipase L1 (2-acylglycerophosphotidate, n-C14:0) | 1-tetradecanoyl-sn-glycerol 3-phosphate + H2O -> Glycerol 3-phosphate + H+ + tetradecanoate (n-C14:0) | cytosol | 3.1.1.5 | ABWM_RS0111415 or ABWM_RS0116920 or ABWM_RS0114080 or ABWM_RS0107540 | -
glycerol-3-phosphate acyltransferase (C14:1) | Glycerol 3-phosphate + cis-tetradec-7-enoyl-[acyl-carrier protein] (n-C14:1) -> 1-tetradec-7-enoyl-sn-glycerol 3-phosphate + acyl carrier protein | cytosol | 2.3.1.15 | ABWM_RS0106245 | -
1-tetradec-7-enoyl-sn-glycerol 3-phosphate O-acyltransferase (n-C14:1) | 1-tetradec-7-enoyl-sn-glycerol 3-phosphate + cis-tetradec-7-enoyl-[acyl-carrier protein] (n-C14:1) -> acyl carrier protein + 1,2-ditetradec-7-enoyl-sn-glycerol 3-phosphate | cytosol | 2.3.1.51 | ABWM_RS0116270 or ABWM_RS0117985 | -
CDP-diacylglycerol synthetase (n-C14:1) | CTP + H+ + 1,2-ditetradec-7-enoyl-sn-glycerol 3-phosphate -> CDP-1,2-ditetradec-7-enoylglycerol + Diphosphate | cytosol | 2.7.7.41 | ABWM_RS0107770 | -
Phosphatidylglycerol synthase (n-C14:1) | CDP-1,2-ditetradec-7-enoylglycerol + Glycerol 3-phosphate -> CMP + H+ + Phosphatidylglycerophosphate (ditetradec-7-enoyl, n-C14:1) | cytosol | 2.7.8.5 | ABWM_RS0108805 | -
phosphatidylglycerol phosphate phosphatase (n-C14:1) | H2O + Phosphatidylglycerophosphate (ditetradec-7-enoyl, n-C14:1) -> Phosphatidylglycerol (ditetradec-7-enoyl, n-C14:1) + phosphate | cytosol | 3.1.3.27 | ABWM_RS0111720 | -
Phosphatidylserine syntase (n-C14:1) | CDP-1,2-ditetradec-7-enoylglycerol + L-serine -> CMP + H+ + phosphatidylserine (ditetradec-7-enoyl, n-C14:1) | cytosol | 2.7.8.8 | ABWM_RS0109905 | -
Phosphatidylserine decarboxylase (n-C14:1) | H+ + phosphatidylserine (ditetradec-7-enoyl, n-C14:1) -> CO2 + phosphatidylethanolamine (ditetradec-7-enoyl, n-C14:1) | cytosol | 4.1.1.65 | ABWM_RS0111660 | -
Lysophospholipase L1 (2-acylglycerophosphotidate, n-C14:1) | 1-tetradec-7-enoyl-sn-glycerol 3-phosphate + H2O -> Glycerol 3-phosphate + H+ + tetradecenoate (n-C14:1) | cytosol | 3.1.1.5 | ABWM_RS0114080 or ABWM_RS0107540 or ABWM_RS0116920 or ABWM_RS0111415 | -
glycerol-3-phosphate acyltransferase (C16:0) | Glycerol 3-phosphate + Palmitoyl-ACP (n-C16:0ACP) -> 1-hexadecanoyl-sn-glycerol 3-phosphate + acyl carrier protein | cytosol | 2.3.1.15 | ABWM_RS0106245 | -
palmitoyl-1-acylglycerol-3-phosphate O-acyltransferase | 1-hexadecanoyl-sn-glycerol 3-phosphate + Palmitoyl-CoA (n-C16:0CoA) -> CoA + 1,2-dihexadecanoyl-sn-glycerol 3-phosphate | cytosol | 2.3.1.51 | ABWM_RS0117985 or ABWM_RS0116270 | -
CDP-diacylglycerol synthetase (n-C16:0) | CTP + H+ + 1,2-dihexadecanoyl-sn-glycerol 3-phosphate -> CDP-1,2-dihexadecanoylglycerol + Diphosphate | cytosol | 2.7.7.41 | ABWM_RS0107770 | -
Phosphatidylglycerol synthase (n-C16:0) | CDP-1,2-dihexadecanoylglycerol + Glycerol 3-phosphate -> CMP + H+ + Phosphatidylglycerophosphate (dihexadecanoyl, n-C16:0) | cytosol | 2.7.8.5 | ABWM_RS0108805 | -
phosphatidylglycerol phosphate phosphatase (n-C16:0) | H2O + Phosphatidylglycerophosphate (dihexadecanoyl, n-C16:0) -> Phosphatidylglycerol (dihexadecanoyl, n-C16:0) + phosphate | cytosol | 3.1.3.27 | ABWM_RS0111720 | -
Phosphatidylserine syntase (n-C16:0) | CDP-1,2-dihexadecanoylglycerol + L-serine -> CMP + H+ + phosphatidylserine (dihexadecanoyl, n-C16:0) | cytosol | 2.7.8.8 | ABWM_RS0109905 | -
Phosphatidylserine decarboxylase (n-C16:0) | H+ + phosphatidylserine (dihexadecanoyl, n-C16:0) -> CO2 + phosphatidylethanolamine (dihexadecanoyl, n-C16:0) | cytosol | 4.1.1.65 | ABWM_RS0111660 | -
1-hexadecanoyl-sn-glycerol 3-phosphate O-acyltransferase (n-C16:0) | 1-hexadecanoyl-sn-glycerol 3-phosphate + Palmitoyl-ACP (n-C16:0ACP) -> acyl carrier protein + 1,2-dihexadecanoyl-sn-glycerol 3-phosphate | cytosol | 2.3.1.51 | ABWM_RS0116270 or ABWM_RS0117985 | -
Lysophospholipase L1 (2-acylglycerophosphotidate, n-C16:0) | 1-hexadecanoyl-sn-glycerol 3-phosphate + H2O -> Glycerol 3-phosphate + H+ + Hexadecanoate (n-C16:0) | cytosol | 3.1.1.5 | ABWM_RS0114080 or ABWM_RS0107540 or ABWM_RS0116920 or ABWM_RS0111415 | -
glycerol-3-phosphate acyltransferase (C16:1) | Glycerol 3-phosphate + cis-hexadec-9-enoyl-[acyl-carrier protein] (n-C16:1) -> 1-hexadec-9-enoyl-sn-glycerol 3-phosphate + acyl carrier protein | cytosol | 2.3.1.15 | ABWM_RS0106245 | -
1-hexadec-7-enoyl-sn-glycerol 3-phosphate O-acyltransferase (n-C16:1) | 1-hexadec-9-enoyl-sn-glycerol 3-phosphate + cis-hexadec-9-enoyl-[acyl-carrier protein] (n-C16:1) -> acyl carrier protein + 1,2-dihexadec-9-enoyl-sn-glycerol 3-phosphate | cytosol | 2.3.1.51 | ABWM_RS0116270 or ABWM_RS0117985 | -
CDP-diacylglycerol synthetase (n-C16:1) | CTP + H+ + 1,2-dihexadec-9-enoyl-sn-glycerol 3-phosphate -> CDP-1,2-dihexadec-9-enoylglycerol + Diphosphate | cytosol | 2.7.7.41 | ABWM_RS0107770 | -
Phosphatidylglycerol synthase (n-C16:1) | CDP-1,2-dihexadec-9-enoylglycerol + Glycerol 3-phosphate -> CMP + H+ + Phosphatidylglycerophosphate (dihexadec-9-enoyl, n-C16:1) | cytosol | 2.7.8.5 | ABWM_RS0108805 | -
phosphatidylglycerol phosphate phosphatase (n-C16:1) | H2O + Phosphatidylglycerophosphate (dihexadec-9-enoyl, n-C16:1) -> Phosphatidylglycerol (dihexadec-9-enoyl, n-C16:1) + phosphate | cytosol | 3.1.3.27 | ABWM_RS0111720 | -
Phosphatidylserine syntase (n-C16:1) | CDP-1,2-dihexadec-9-enoylglycerol + L-serine -> CMP + H+ + phosphatidylserine (dihexadec-9-enoyl, n-C16:1) | cytosol | 2.7.8.8 | ABWM_RS0109905 | -
Phosphatidylserine decarboxylase (n-C16:1) | H+ + phosphatidylserine (dihexadec-9-enoyl, n-C16:1) -> CO2 + phosphatidylethanolamine (dihexadec-9enoyl, n-C16:1) | cytosol | 4.1.1.65 | ABWM_RS0111660 | -
Lysophospholipase L1 (2-acylglycerophosphotidate, n-C16:1) | 1-hexadec-9-enoyl-sn-glycerol 3-phosphate + H2O -> Glycerol 3-phosphate + H+ + Hexadecenoate (n-C16:1) | cytosol | 3.1.1.5 | ABWM_RS0116920 or ABWM_RS0111415 or ABWM_RS0114080 or ABWM_RS0107540 | -
glycerol-3-phosphate acyltransferase (C18:0) | Glycerol 3-phosphate + Octadecanoyl-ACP (n-C18:0ACP) -> 1-octadecanoyl-sn-glycerol 3-phosphate + acyl carrier protein | cytosol | 2.3.1.15 | ABWM_RS0106245 | -
stearoyl-1-acylglycerol-3-phosphate O-acyltransferase | 1-octadecanoyl-sn-glycerol 3-phosphate + Stearoyl-CoA (n-C18:0CoA) -> CoA + 1,2-dioctadecanoyl-sn-glycerol 3-phosphate | cytosol | 2.3.1.51 | ABWM_RS0117985 or ABWM_RS0116270 | -
CDP-diacylglycerol synthetase (n-C18:0) | CTP + H+ + 1,2-dioctadecanoyl-sn-glycerol 3-phosphate -> CDP-1,2-dioctadecanoylglycerol + Diphosphate | cytosol | 2.7.7.41 | ABWM_RS0107770 | -
Phosphatidylglycerol synthase (n-C18:0) | CDP-1,2-dioctadecanoylglycerol + Glycerol 3-phosphate -> CMP + H+ + Phosphatidylglycerophosphate (dioctadecanoyl, n-C18:0) | cytosol | 2.7.8.5 | ABWM_RS0108805 | -
phosphatidylglycerol phosphate phosphatase (n-C18:0) | H2O + Phosphatidylglycerophosphate (dioctadecanoyl, n-C18:0) -> Phosphatidylglycerol (dioctadecanoyl, n-C18:0) + phosphate | cytosol | 3.1.3.27 | ABWM_RS0111720 | -
Phosphatidylserine syntase (n-C18:0) | CDP-1,2-dioctadecanoylglycerol + L-serine -> CMP + H+ + phosphatidylserine (dioctadecanoyl, n-C18:0) | cytosol | 2.7.8.8 | ABWM_RS0109905 | -
Phosphatidylserine decarboxylase (n-C18:0) | H+ + phosphatidylserine (dioctadecanoyl, n-C18:0) -> CO2 + phosphatidylethanolamine (dioctadecanoyl, n-C18:0) | cytosol | 4.1.1.65 | ABWM_RS0111660 | -
1-octadecanoyl-sn-glycerol 3-phosphate O-acyltransferase (n-C18:0) | 1-octadecanoyl-sn-glycerol 3-phosphate + Octadecanoyl-ACP (n-C18:0ACP) -> acyl carrier protein + 1,2-dioctadecanoyl-sn-glycerol 3-phosphate | cytosol | 2.3.1.51 | ABWM_RS0116270 or ABWM_RS0117985 | -
Lysophospholipase L1 (2-acylglycerophosphotidate, n-C18:0) | 1-octadecanoyl-sn-glycerol 3-phosphate + H2O -> Glycerol 3-phosphate + H+ + octadecanoate (n-C18:0) | cytosol | 3.1.1.5 | ABWM_RS0111415 or ABWM_RS0116920 or ABWM_RS0107540 or ABWM_RS0114080 | -
glycerol-3-phosphate acyltransferase (C18:1) | Glycerol 3-phosphate + cis-octadec-11-enoyl-[acyl-carrier protein] (n-C18:1) -> 1-octadec-11-enoyl-sn-glycerol 3-phosphate + acyl carrier protein | cytosol | 2.3.1.15 | ABWM_RS0106245 | -
1-octadec-7-enoyl-sn-glycerol 3-phosphate O-acyltransferase (n-C18:1) | 1-octadec-11-enoyl-sn-glycerol 3-phosphate + cis-octadec-11-enoyl-[acyl-carrier protein] (n-C18:1) -> acyl carrier protein + 1,2-dioctadec-11-enoyl-sn-glycerol 3-phosphate | cytosol | 2.3.1.51 | ABWM_RS0117985 or ABWM_RS0116270 | -
CDP-diacylglycerol synthetase (n-C18:1) | CTP + H+ + 1,2-dioctadec-11-enoyl-sn-glycerol 3-phosphate -> CDP-1,2-dioctadec-11-enoylglycerol + Diphosphate | cytosol | 2.7.7.41 | ABWM_RS0107770 | -
Phosphatidylglycerol synthase (n-C18:1) | CDP-1,2-dioctadec-11-enoylglycerol + Glycerol 3-phosphate -> CMP + H+ + Phosphatidylglycerophosphate (dioctadec-11-enoyl, n-C18:1) | cytosol | 2.7.8.5 | ABWM_RS0108805 | -
phosphatidylglycerol phosphate phosphatase (n-C18:1) | H2O + Phosphatidylglycerophosphate (dioctadec-11-enoyl, n-C18:1) -> Phosphatidylglycerol (dioctadec-11-enoyl, n-C18:1) + phosphate | cytosol | 3.1.3.27 | ABWM_RS0111720 | -
Phosphatidylserine syntase (n-C18:1) | CDP-1,2-dioctadec-11-enoylglycerol + L-serine -> CMP + H+ + phosphatidylserine (dioctadec-11-enoyl, n-C18:1) | cytosol | 2.7.8.8 | ABWM_RS0109905 | -
Phosphatidylserine decarboxylase (n-C18:1) | H+ + phosphatidylserine (dioctadec-11-enoyl, n-C18:1) -> CO2 + phosphatidylethanolamine (dioctadec-11-enoyl, n-C18:1) | cytosol | 4.1.1.65 | ABWM_RS0111660 | -
Lysophospholipase L1 (2-acylglycerophosphotidate, n-C18:1) | 1-octadec-11-enoyl-sn-glycerol 3-phosphate + H2O -> Glycerol 3-phosphate + H+ + octadecenoate (n-C18:1) | cytosol | 3.1.1.5 | ABWM_RS0107540 or ABWM_RS0114080 or ABWM_RS0111415 or ABWM_RS0116920 | -
anteisopentadecanoyl-glycerol-3-phosphate O-acyltransferase | fa4coa,Anteiso-C15:0 CoA Anteisopentadecanoyl-CoA + Glycerol 3-phosphate + H+ -> 1-anteisopentadecanoyl-sn-glycerol 3-phosphate (12-methyl-tetradecanoyl, anteiso-C15) + CoA | cytosol | 2.3.1.15 | ABWM_RS0106245 | -
anteisopentadecanoyl-1-acylglycerol-3-phosphate O-acyltransferase | 1-anteisopentadecanoyl-sn-glycerol 3-phosphate (12-methyl-tetradecanoyl, anteiso-C15) + fa4coa,Anteiso-C15:0 CoA Anteisopentadecanoyl-CoA -> CoA + H+ + 1,2-dianteisopentadecanoyl-sn-glycerol 3-phosphate (12-methyl-tetradecanoyl, anteiso-C15) | cytosol | 2.3.1.51 | ABWM_RS0117985 or ABWM_RS0116270 | -
anteisopentadecanoyl-phosphatidate cytidylyltransferase | CTP + H+ + 1,2-dianteisopentadecanoyl-sn-glycerol 3-phosphate (12-methyl-tetradecanoyl, anteiso-C15) -> CDP-1,2-dianteisopentadecanoylglycerol (12-methyl-tetradecanoyl, anteiso-C15) + Diphosphate | cytosol | 2.7.7.41 | ABWM_RS0107770 | -
anteisopentadecanoyl-CDPdiacylglycerolsn-glycerol-3-phosphate 3-phosphatidyltransferase | CDP-1,2-dianteisopentadecanoylglycerol (12-methyl-tetradecanoyl, anteiso-C15) + Glycerol 3-phosphate -> CMP + H+ + Phosphatidylglycerophosphate (12-methyl-tetradecanoyl, anteiso-C15) | cytosol | 2.7.8.5 | ABWM_RS0108805 | -
anteisopentadecanoyl-Phosphatidylglycerophosphate phosphohydrolase | H2O + Phosphatidylglycerophosphate (12-methyl-tetradecanoyl, anteiso-C15) -> Phosphatidylglycerol (12-methyl-tetradecanoyl, anteiso-C15) + phosphate | cytosol | 3.1.3.27 | ABWM_RS0111720 | -
anteisopentadecanoyl-CDPdiacylglycerol-serine O-phosphatidyltransferase | CDP-1,2-dianteisopentadecanoylglycerol (12-methyl-tetradecanoyl, anteiso-C15) + L-serine -> CMP + H+ + Phosphatidylserine (12-methyl-tetradecanoyl, anteiso-C15) | cytosol | 2.7.8.8 | ABWM_RS0109905 | -
anteisopentadecanoyl-phosphatidylserine decarboxylase | H+ + Phosphatidylserine (12-methyl-tetradecanoyl, anteiso-C15) -> CO2 + Phosphatidylethanolamine (12-methyl-tetradecanoyl, anteiso-C15) | cytosol | 4.1.1.65 | ABWM_RS0111660 | -
anteisoheptadecanoyl-glycerol-3-phosphate O-acyltransferase | fa12coa,Anteiso-C17:0 CoA Anteisoheptadecanoyl-CoA + Glycerol 3-phosphate -> 1-anteisoheptadecanoyl-sn-glycerol 3-phosphate (14-methyl-hexadecanoyl, anteiso-C17) + CoA | cytosol | 2.3.1.15 | ABWM_RS0106245 | -
anteisoheptadecanoyl-1-acylglycerol-3-phosphate O-acyltransferase | 1-anteisoheptadecanoyl-sn-glycerol 3-phosphate (14-methyl-hexadecanoyl, anteiso-C17) + fa12coa,Anteiso-C17:0 CoA Anteisoheptadecanoyl-CoA -> CoA + 1,2-dianteisoheptadecanoyl-sn-glycerol 3-phosphate (14-methyl-hexadecanoyl, anteiso-C17) | cytosol | 2.3.1.51 | ABWM_RS0116270 or ABWM_RS0117985 | -
anteisoheptadecanoyl-phosphatidate cytidylyltransferase | CTP + H+ + 1,2-dianteisoheptadecanoyl-sn-glycerol 3-phosphate (14-methyl-hexadecanoyl, anteiso-C17) -> CDP-1,2-dianteisoheptadecanoylglycerol (14-methyl-hexadecanoyl, anteiso-C17) + Diphosphate | cytosol | 2.7.7.41 | ABWM_RS0107770 | -
anteisoheptadecanoyl-CDPdiacylglycerolsn-glycerol-3-phosphate 3-phosphatidyltransferase | CDP-1,2-dianteisoheptadecanoylglycerol (14-methyl-hexadecanoyl, anteiso-C17) + Glycerol 3-phosphate -> CMP + H+ + Phosphatidylglycerophosphate (14-methyl-hexadecanoyl, anteiso-C17) | cytosol | 2.7.8.5 | ABWM_RS0108805 | -
anteisoheptadecanoyl-Phosphatidylglycerophosphate phosphohydrolase | H2O + Phosphatidylglycerophosphate (14-methyl-hexadecanoyl, anteiso-C17) -> Phosphatidylglycerol (14-methyl-hexadecanoyl, anteiso-C17) + phosphate | cytosol | 3.1.3.27 | ABWM_RS0111720 | -
anteisoheptadecanoyl-CDPdiacylglycerol-serine O-phosphatidyltransferase | CDP-1,2-dianteisoheptadecanoylglycerol (14-methyl-hexadecanoyl, anteiso-C17) + L-serine -> CMP + H+ + Phosphatidylserine (14-methyl-hexadecanoyl, anteiso-C17) | cytosol | 2.7.8.8 | ABWM_RS0109905 | -
anteisoheptadecanoyl-phosphatidylserine decarboxylase | H+ + Phosphatidylserine (14-methyl-hexadecanoyl, anteiso-C17) -> CO2 + Phosphatidylethanolamine (14-methyl-hexadecanoyl, anteiso-C17) | cytosol | 4.1.1.65 | ABWM_RS0111660 | -
isotetradecanoyl-glycerol-3-phosphate O-acyltransferase | Glycerol 3-phosphate + H+ + fa1coa,Iso-C14:0 CoA Isotetradecanoyl-CoA -> 1-isotetradecanoyl-sn-glycerol 3-phosphate (12-methyl-tridecanoyl, iso-C14) + CoA | cytosol | 2.3.1.15 | ABWM_RS0106245 | -
isotetradecanoyl-1-acylglycerol-3-phosphate O-acyltransferase | 1-isotetradecanoyl-sn-glycerol 3-phosphate (12-methyl-tridecanoyl, iso-C14) + fa1coa,Iso-C14:0 CoA Isotetradecanoyl-CoA -> CoA + H+ + 1,2-diisotetradecanoyl-sn-glycerol 3-phosphate (12-methyl-tridecanoyl, iso-C14) | cytosol | 2.3.1.51 | ABWM_RS0117985 or ABWM_RS0116270 | -

Subsystem: Glycerophospholipid metabolism